One subsystem of unknown_taxon_SEED_model (freiburgermsu/CommScores), a genome-scale metabolic model of an organism or community that the file does not name: 7 reactions and 8 genes.
The model file names no subsystems; reactions are grouped by the subsystem or pathway that their identifiers have in BiGG, VMH, KEGG or MetaCyc, so a group may be only a fragment of its pathway.

- 1-4-Dihydroxy-2-naphthoate + Farnesylfarnesylgeraniol → CO2 + PPi + 2-Demethylmenaquinol 8 in the cytosol. 1,4-dihydroxy-2-naphthoate octaprenyltransferase (EC 2.5.1.74), encoded by Ecoli_S20_assembly.RAST.CDS.2859 or Ecoli_S20_assembly.RAST.CDS.2859_mRNA.
- S-Adenosyl-L-methionine + 2-Demethylmenaquinol 8 ⇌ S-Adenosyl-homocysteine + H+ + Menaquinol 8 in the cytosol. S-adenosylmethione:2-demthylmenaquinole methyltransferase (menaquinone 8) (EC 2.1.1.163), encoded by Ecoli_S20_assembly.RAST.CDS.3368.
- S-Adenosyl-L-methionine + 2-Octaprenyl-3-methyl-5-hydroxy-6-methoxy-1,4-benzoquinol ⇌ S-Adenosyl-homocysteine + H+ + Ubiquinol-8 in the cytosol. 5 demethylubiquinone 8 methyltransferase (EC 2.1.1.64), encoded by Ecoli_S20_assembly.RAST.CDS.1665.
- S-Adenosyl-L-methionine + 2-Octaprenyl-6-methoxy-1,4-benzoquinol ⇌ S-Adenosyl-homocysteine + H+ + 2-Octaprenyl3-methyl-6-methoxy- 1,4-benzoquinol in the cytosol. 2-Octaprenyl-6-methoxy-benzoquinol methylase (EC 2.1.1.201), encoded by Ecoli_S20_assembly.RAST.CDS.3368.
- H2O + GTP → Formate + H+ + 7,8-Dihydroneopterin 3'-triphosphate in the cytosol. GTP 7,8-8,9-dihydrolase (EC 3.5.4.16), encoded by Ecoli_S20_assembly.RAST.CDS.3012.
- ATP + L-Serine → PPi + (L-Seryl)adenylate in the cytosol. rxn00418 (EC 2.7.7.-), encoded by Ecoli_S20_assembly.RAST.CDS.3507 or Ecoli_S20_assembly.RAST.CDS.3507_mRNA.
- ATP + 2,3-Dihydroxybenzoate → PPi + (2,3-Dihydroxybenzoyl)adenylate in the cytosol. ATP:2,3-dihydroxybenzoate adenylyltransferase (EC 2.7.7.58), encoded by Ecoli_S20_assembly.RAST.CDS.3499.

Subsystem: superpathway of chorismate metabolism